Alcanivorax-pacificus (paromita98/RECONSTRUCTION-OF-GENOME-SCALE-METABOLIC-MODEL): lipid IVA biosynthesis (P. putida)
Organism: Isoalcanivorax pacificus
6 reactions and 6 genes.

1. (R)-3-Hydroxytetradecanoly-[acyl-carrier-protein]:UDP-N-acetyl-glucosamine 3-O-(3-hydroxytetradecanoyl)transferase (rxn06729_c0), EC 2.3.1.129
   UDP-N-acetylglucosamine + HMA -> UDP-3-O-(beta-hydroxymyristoyl)-N-acetylglucosamine + ACP  (cytosol)
   Genes: NZ_CP004387_1_2735761_2734994
   KEGG R04567; MetaNetX MNXR105028

2. UDP-3-O-[(3R)-3-hydroxymyristoyl]-N-acetylglucosamine amidohydrolase (rxn03146_c0), EC 3.5.1.108
   H2O + UDP-3-O-(beta-hydroxymyristoyl)-N-acetylglucosamine <-> Acetate + UDP-3-O-(beta-hydroxymyristoyl)-D-glucosamine  (cytosol)
   Genes: NZ_CP004387_1_1030826_1031731
   KEGG R04587; MetaNetX MNXR105110

3. (3R)-3-hydroxymyristoyl-[acyl-carrier protein]:UDP-3-O-[(3R)-3-hydroxymyristoyl]-alpha-D-glucosamine N-acetyltransferase (rxn06723_c0), EC 2.3.1.191
   UDP-3-O-(beta-hydroxymyristoyl)-D-glucosamine + HMA -> H+ + UDP-2,3-bis(3-hydroxytetradecanoyl)glucosamine + ACP  (cytosol)
   Genes: NZ_CP004387_1_2737496_2736492
   KEGG R04550; MetaNetX MNXR105007

4. UDP-2,3-bis[(3R)-3-hydroxymyristoyl]-alpha-D-glucosamine 2,3-bis[(3R)-3-hydroxymyristoyl]-beta-D-glucosaminyl 1-phosphate phosphohydrolase (rxn03130_c0), EC 3.6.1.54
   H2O + UDP-2,3-bis(3-hydroxytetradecanoyl)glucosamine -> 2 H+ + UMP + Lipid X  (cytosol)
   Genes: NZ_CP004387_1_2202507_2203241
   KEGG R04549; MetaNetX MNXR105170

5. UDP-2,3-bis(3-hydroxytetradecanoyl)glucosamine:2,3-bis-(3-hydroxytetradecanoyl)-alpha-D-glucosaminyl-1-phosphate 2,3-bis(3-hydroxytetradecanoyl)-glucosaminyltransferase (rxn03159_c0), EC 2.4.1.182
   UDP-2,3-bis(3-hydroxytetradecanoyl)glucosamine + Lipid X <-> UDP + Lipid A disaccharide  (cytosol)
   Genes: NZ_CP004387_1_2734985_2733843
   KEGG R04606; MetaNetX MNXR101119

6. ATP:2,3,2',3'-tetrakis(3-hydroxytetradecanoyl)-D-glucosaminyl-beta-D-1,6-glucosaminyl-alpha-phosphate 4-O'-phosphotransferase (rxn03181_c0), EC 2.7.1.130
   ATP + Lipid A disaccharide -> H+ + ADP + Lipid IV(A)  (cytosol)
   Genes: NZ_CP004387_1_2216830_2216066
   KEGG R04657; MetaNetX MNXR104762

Genes: NZ_CP004387_1_2202507_2203241, NZ_CP004387_1_1030826_1031731, NZ_CP004387_1_2734985_2733843, NZ_CP004387_1_2216830_2216066, NZ_CP004387_1_2737496_2736492, NZ_CP004387_1_2735761_2734994